One subsystem of Path2Models BMID000000140228, a genome-scale metabolic model of Francisella tularensis subsp. holarctica (strain LVS): 8 reactions and 6 genes.
The model assigns no subsystems; reactions are grouped by the KEGG pathway of their KEGG reaction, so a group may be only a fragment of its pathway. Arrows are two-way because the pipeline did not curate directions.

1. L-Phenylalanine:2-oxoglutarate aminotransferase, EC 2.6.1.1, 2.6.1.24, 2.6.1.42, 2.6.1.5, 2.6.1.57, 2.6.1.58, 2.6.1.60, 2.6.1.7, 2.6.1.9
   2-oxoglutarate + L-phenylalanine <-> keto-phenylpyruvate + L-glutamate  (intracellular)
   Genes: FTL_0387 or FTL_0789

2. L-phenylalanine:NAD+ oxidoreductase (deaminating), EC 1.4.1.20, 1.4.1.9
   H2O + NAD(+) + L-phenylalanine <-> H(+) + NADH(2-) + NH4(+) + keto-phenylpyruvate  (intracellular)
   Genes: FTL_0387 or FTL_0789

3. L-Phenylalanine:oxygen oxidoreductase (deaminating), EC 1.4.3.2
   H2O + dioxygen + L-phenylalanine <-> NH4(+) + keto-phenylpyruvate + hydrogen peroxide  (intracellular)
   Genes: FTL_0387 or FTL_0789

4. L-phenylalanine:pyruvate aminotransferase, EC 2.6.1.58
   pyruvate + L-phenylalanine <-> keto-phenylpyruvate + L-alanine zwitterion  (intracellular)
   Genes: FTL_0387 or FTL_0789

5. N-Benzoylglycine amidohydrolase, EC 3.5.1.32
   benzoate + glycine <-> N-benzoylglycine + H2O  (intracellular)
   Genes: FTL_0753

6. S-Adenosyl-L-methionine:caffeoyl-CoA 3-O-methyltransferase, EC 2.1.1.104
   H(+) + S-adenosyl-L-homocysteine + feruloyl-CoA <-> S-adenosyl-L-methionine + caffeoyl-CoA  (intracellular)
   Genes: FTL_0091

7. L-Phenylalanine:oxygen 2-oxidoreductase (decarboxylating), EC 1.11.1.21, 1.11.1.7
   dioxygen + L-phenylalanine <-> CO(2) + 2-phenylacetamide  (intracellular)
   Genes: FTL_1504

8. Succinyl-CoA:acetyl-CoA C-acyltransferase, EC 2.3.1.-, 2.3.1.16, 2.3.1.174
   CoA + 3-oxoadipyl-CoA(5-) <-> acetyl-CoA(4-) + succinyl-CoA(5-)  (intracellular)
   Genes: FTL_0583

Genes: FTL_0387, FTL_0789, FTL_0753, FTL_0091, FTL_1504, FTL_0583

Subsystem: Phenylalanine metabolism